One subsystem of Model Exported from COBRA Toolbox (emilpaulitz/PCM), a genome-scale metabolic model of an organism or community that the file does not name: 5 reactions and 4 genes.

- Adenosine 5-triphosphate + Glutamate + Ammonia -> Adenosine 5-diphosphate + Orthophosphate + Glutamine + H+, proton in the chloroplast. Gln synthetase (EC 6.3.1.2), encoded by ATTul_0_5G35710.
- alpha-Ketoglutarate, 2-Oxoglutarate + Glutamine + 2 H+, proton + 2 Reduced ferredoxin -> 2 Glutamate + 2 Oxidized ferredoxin in the chloroplast. L-glutamate:ferredoxin oxidoreductase (transaminating) (EC 1.4.7.1), encoded by ATTul_0_2G40030.
- alpha-Ketoglutarate, 2-Oxoglutarate + Glutamine + 2 H+, proton + 2 Reduced ferredoxin -> 2 Glutamate + 2 Oxidized ferredoxin in the chloroplast. L-glutamate:ferredoxin oxidoreductase (transaminating) (EC 1.4.7.1), encoded by ATTul_0_5G12960.
- alpha-Ketoglutarate, 2-Oxoglutarate + Glutamine + 2 H+, proton + 2 Reduced ferredoxin -> 2 Glutamate + 2 Oxidized ferredoxin in the chloroplast. L-glutamate:ferredoxin oxidoreductase (transaminating) (EC 1.4.7.1), encoded by ATTul_0_5G51990.
- NADH + alpha-Ketoglutarate, 2-Oxoglutarate + Glutamine + H+, proton -> 2 Glutamate + NAD+ in the chloroplast. L-glutamate:NAD+ oxidoreductase (transaminating) (EC 1.4.1.14), encoded by ATTul_0_5G51990.

Genes: ATTul_0_5G35710, ATTul_0_2G40030, ATTul_0_5G12960, ATTul_0_5G51990

Subsystem: MetaCyc:Inorganic Nitrogen Assimilation